Phosphatidylethanolamine Biosynthesis PE(20:3(8Z,11Z,14Z)/18:0) (PW133159)

Organism: Mus musculus
Category: Metabolic
Propagated by homology from PW016396

Reactions among these elements:
1. Ethanolamine + Adenosine triphosphate => O-Phosphoethanolamine + Adenosine diphosphate + Hydrogen Ion; catalysed by Choline/ethanolamine kinase (Chka)
2. Cytidine triphosphate + O-Phosphoethanolamine => Pyrophosphate + CDP-ethanolamine; catalysed by Ethanolamine-phosphate cytidylyltransferase (Pcyt2)
3. CDP-ethanolamine + DG(20:3(8Z,11Z,14Z)/18:0/0:0) => Cytidine monophosphate + PE(20:3(8Z,11Z,14Z)/18:0); catalysed by Choline/ethanolaminephosphotransferase
4. PC(20:3(8Z,11Z,14Z)/18:0) + L-Serine => Choline + PS(20:3(8Z,11Z,14Z)/18:0); catalysed by Phosphatidylserine synthase
5. PS(20:3(8Z,11Z,14Z)/18:0) => PE(20:3(8Z,11Z,14Z)/18:0) + Carbon dioxide; catalysed by Phosphatidylserine decarboxylase

Proteins:
Ethanolamine-phosphate cytidylyltransferase (Pcyt2, Q922E4)

Metabolites:
Adenosine diphosphate; Adenosine triphosphate; Carbon dioxide; CDP-ethanolamine; Choline; Cytidine monophosphate; Cytidine triphosphate; DG(20:3(8Z,11Z,14Z)/18:0/0:0); Ethanolamine; Hydrogen Ion; L-Serine; O-Phosphoethanolamine; PC(20:3(8Z,11Z,14Z)/18:0); PE(20:3(8Z,11Z,14Z)/18:0); Phosphatidylcholine; PS(20:3(8Z,11Z,14Z)/18:0); Pyrophosphate

Description:
Phosphatidylethanolamines (PE) are a class of phospholipids that incorporate a phosphoric acid headgroup into a diacylglycerol backbone. They are the second most abundant phospholipid in eukaryotic cell membranes, and contrary to phosphatidylcholine, it is concentrated with phosphatidylserine in the cell membrane's inner leaflet. In Homo sapiens, there exist two phosphatidylethanolamine biosynthesis pathways. In the visualization, all enzymes that are dark green in colour are membrane-localized. The first pathway synthesizes phosphatidylethanolamine from ethanolamine via the Kennedy pathway. First, the cytosol-localized enzyme choline/ethanolamine kinase catalyzes the conversion of choline into phosphocholine. Second, choline-phosphate cytidylyltransferase, localized to the endoplasmic reticulum membrane, catalyzes the conversion of phosphocholine to CDP-choline. Last, choline/ethanolaminephosphotransferase catalyzes phosphatidylcholine biosynthesis from CDP-choline. It requires either magnesium or manganese ions as cofactors. Phosphatidylethanolamine is also synthesized from phosphatidylserine at the mitochondrial inner membrane by phosphatidylserine decarboxylase. Phosphatidylserine, itself, is synthesized using a base-exchange reaction with phosphatidylcholine. This reaction is catalyzed by phosphatidylserine synthase which is located in the endoplasmic reticulum membrane.